Histidine metabolism in Leptospira interrogans
Subsystem of 173.210 (emmamglass/PATHGENN), a genome-scale metabolic model of Leptospira interrogans. It holds 11 reactions and 14 genes.
The model file names no subsystems; reactions are grouped by the subsystem or pathway that their identifiers have in BiGG, VMH, KEGG or MetaCyc, so a group may be only a fragment of its pathway.
The model names genes by KEGG entries, such as lil:LA_1262. These are probably homologs, not this organism's own genes.

1. Phosphoribosyladenosine Triphosphate:Pyrophosphate Phosphoribosyltransferase, EC 2.4.2.17
   ATP + PRPP => Phosphoribosyl-ATP + PPi + H+  (cytosol)
   Genes: lil:LA_1262 or lil:LA_1111

2. Phosphoribosyl-Atp Pyrophosphatase, EC 3.6.1.31
   H2O + Phosphoribosyl-ATP => PPi + 2 H+ + Phosphoribosyl-AMP  (cytosol)
   Genes: lil:LB_079

3. 1-(5-phospho-D-ribosyl)-AMP 1,6-hydrolase, EC 3.5.4.19
   Phosphoribosyl-AMP + H2O <=> phosphoribosylformiminoaicar-phosphate  (cytosol)
   Genes: lic:LIC_13016

4. 1-(5-Phosphoribosyl)-5-[(5-Phosphoribosylamino)Methylideneamino]Imidazole-4-Carboxamide Ketol-Isomerase, EC 5.3.1.16
   phosphoribosylformiminoaicar-phosphate <=> phosphoribulosylformimino-AICAR-phosphate  (cytosol)
   Genes: lil:LA_0126

5. GLUTAMIDOTRANS-RXN, EC 2.4.2.-, 4.1.3.-, 4.3.2.10
   phosphoribulosylformimino-AICAR-phosphate + L-Glutamine => D-erythro-imidazol-glycerol-phosphate + L-Glutamate + H+ + AICAR  (cytosol)
   Genes: lil:LA_0125 or lil:LA_2506

6. 5-Amino-2-oxopentanoate:2-oxoglutarate aminotransferase, EC 2.6.1.9
   L-Glutamate + imidazole acetol-phosphate <=> L-histidinol-phosphate + 2-Oxoglutarate  (cytosol)
   Genes: lis:LIL_11112

7. D-erythro-1-(Imidazol-4-yl)glycerol 3-phosphate hydro-lyase, EC 4.2.1.19
   D-erythro-imidazol-glycerol-phosphate => imidazole acetol-phosphate + H2O  (cytosol)
   Genes: lil:LA_0124

8. Histidinol dehydrogenase, EC 1.1.1.23
   L-Histidinol + NAD <=> NADH + H+ + L-Histidinal  (cytosol)
   Genes: lil:LA_2515

9. Histidinal dehydrogenase, EC 1.1.1.23
   L-Histidinal + H2O + NAD <=> L-Histidine + NADH + 2 H+  (cytosol)
   Genes: lil:LA_2515

10. Imidazole acetaldehyde:NAD+ oxidoreductase, EC 1.2.1.3
   Imidazole acetaldehyde + H2O + NAD <=> 4-Imidazoleacetate + NADH + 2 H+  (cytosol)
   Genes: sld:T261_0279 or lil:LA_0869

11. N-Methylhistamine:Oxygen Oxidoreductase (Deaminating) (Copper-Containing), EC 1.4.3.4
   3-Methylhistamine + H2O + O2 => Methylimidazoleacetaldehyde + NH3 + H2O2  (cytosol)
   Genes: cthe:Chro_2389 or grs:C7S20_17155

Genes: lic:LIC_13016, lil:LA_1262, lil:LA_1111, lil:LA_2515, sld:T261_0279, lil:LA_0869, lil:LA_0125, lil:LA_2506, cthe:Chro_2389, grs:C7S20_17155, lil:LA_0124, lil:LA_0126, lis:LIL_11112, lil:LB_079